A KEGG organism pathway
Organism: Streptomyces sp. PAMC 26508 (Prokaryotes > Bacteria > Actinomycetota > Streptomyces)
Genes are placed on KEGG's reference pathway by orthology. The organism may not use every step.

[Reaction sequence 1]
(1) L-Ornithine <=> L-Glutamate 5-semialdehyde. L-Ornithine + 2-Oxoglutarate <=> L-Glutamate 5-semialdehyde + L-Glutamate (R00667, EC 2.6.1.13). Catalysed by ornithine--oxo-acid transaminase: F750_4393, hpnO (F750_6228).
(2) L-Glutamate 5-semialdehyde <=> (S)-1-Pyrroline-5-carboxylate. L-Glutamate 5-semialdehyde <=> (S)-1-Pyrroline-5-carboxylate + H2O (R03314). Non-enzymatic.
(3) (S)-1-Pyrroline-5-carboxylate <=> L-Proline. L-Proline + NAD+ <=> (S)-1-Pyrroline-5-carboxylate + NADH + H+ (R01248, EC 1.5.1.2). Catalysed by pyrroline-5-carboxylate reductase: F750_3195. Alternatively: L-Proline + NADP+ <=> (S)-1-Pyrroline-5-carboxylate + NADPH + H+ (R01251, EC 1.5.1.2). Catalysed by pyrroline-5-carboxylate reductase: F750_3195.
(4) L-Proline => (S)-1-Pyrroline-5-carboxylate. L-Proline + Quinone <=> (S)-1-Pyrroline-5-carboxylate + Hydroquinone (R01253, EC 1.5.5.2). Catalysed by proline dehydrogenase: F750_5013.

[Reaction sequence 2]
(1) L-Glutamate => L-Glutamyl 5-phosphate. ATP + L-Glutamate <=> ADP + L-Glutamyl 5-phosphate (R00239, EC 2.7.2.11). Catalysed by glutamate 5-kinase: F750_2408.
(2) L-Glutamyl 5-phosphate => L-Glutamate 5-semialdehyde. L-Glutamate 5-semialdehyde + Orthophosphate + NADP+ <=> L-Glutamyl 5-phosphate + NADPH + H+ (R03313, EC 1.2.1.41). Catalysed by glutamate-5-semialdehyde dehydrogenase: F750_2406.
(3) L-Glutamate 5-semialdehyde <=> (S)-1-Pyrroline-5-carboxylate. L-Glutamate 5-semialdehyde <=> (S)-1-Pyrroline-5-carboxylate + H2O (R03314). Non-enzymatic.
(4) (S)-1-Pyrroline-5-carboxylate <=> L-Proline. Reaction R01251 (F750_3195), as in step 3 of reaction sequence 1.

[Reaction sequence 3 (genes listed for only part of it)]
(1) L-Arginine => L-Ornithine. L-Arginine + H2O <=> L-Ornithine + Urea (R00551, EC 3.5.3.1). Catalysed by arginase: F750_5974. Alternatively: L-Arginine + 2 H2O <=> L-Ornithine + CO2 + 2 Ammonia (R13308, EC 3.5.3.27). Catalysed by arginine dihydrolase: F750_2138.
(2) L-Ornithine => Putrescine. Reaction R00670. No gene is listed for this step.

[Reaction sequence 4 (genes listed for only part of it)]
(1) L-Arginine => Agmatine. Reaction R00566. No gene is listed for this step.
(2) Agmatine => Putrescine. Agmatine + H2O <=> Putrescine + Urea (R01157, EC 3.5.3.11). Catalysed by agmatinase: F750_1191, F750_6875.
(3) New starting compound: S-Adenosyl-L-methionine => S-Adenosylmethioninamine. Reaction R00178. No gene is listed for this step.
(4) S-Adenosylmethioninamine + Putrescine => Spermidine. S-Adenosylmethioninamine + Putrescine <=> 5'-Methylthioadenosine + Spermidine (R01920, EC 2.5.1.16). Catalysed by spermidine synthase: F750_3394.

[Further reactions]
  N4-Acetylaminobutanal => 4-Acetamidobutanoate. N4-Acetylaminobutanal + NAD+ + H2O <=> 4-Acetamidobutanoate + NADH + H+ (R05050, EC 1.2.1.3). Catalysed by aldehyde dehydrogenase (NAD+): F750_1218, F750_1517, F750_3121, F750_3282, F750_4457.
  L-Glutamate 5-semialdehyde => L-Glutamate. L-Glutamate 5-semialdehyde + NADP+ + H2O <=> L-Glutamate + NADPH + H+ (R13148, EC 1.2.1.88). Catalysed by 1-pyrroline-5-carboxylate dehydrogenase: F750_5014.
  4-Guanidinobutanamide => 4-Guanidinobutanoate. 4-Guanidinobutanamide + H2O <=> 4-Guanidinobutanoate + Ammonia (R03180, EC 3.5.1.4). Catalysed by amidase: F750_5901.
  4-Aminobutyraldehyde => 4-Aminobutanoate. 4-Aminobutyraldehyde + NADP+ + H2O <=> 4-Aminobutanoate + NADPH + H+ (R01986, EC 1.2.1.3). Catalysed by aldehyde dehydrogenase (NAD+): F750_1218, F750_1517, F750_3121, F750_3282, F750_4457.
  4-Aminobutyraldehyde => 4-Aminobutanoate. 4-Aminobutyraldehyde + NAD+ + H2O <=> 4-Aminobutanoate + NADH + H+ (R02549, EC 1.2.1.3). Catalysed by aldehyde dehydrogenase (NAD+): F750_1218, F750_1517, F750_3121, F750_3282, F750_4457.
  Putrescine => N-Acetylputrescine. Acetyl-CoA + Putrescine <=> CoA + N-Acetylputrescine (R01154, EC 2.3.1.57). Catalysed by diamine N-acetyltransferase: F750_2704, F750_3003.
  Creatinine => N-Methylhydantoin. Creatinine + H2O <=> N-Methylhydantoin + Ammonia (R02922, EC 3.5.4.21). Catalysed by cytosine/creatinine deaminase: F750_4236.
  L-Glutamate 5-semialdehyde => L-Glutamate. L-Glutamate 5-semialdehyde + NAD+ + H2O <=> L-Glutamate + NADH + H+ (R00245, EC 1.2.1.88). Catalysed by 1-pyrroline-5-carboxylate dehydrogenase: F750_5014.
  (S)-1-Pyrroline-5-carboxylate => L-Glutamate. (S)-1-Pyrroline-5-carboxylate + NAD+ + 2 H2O <=> L-Glutamate + NADH + H+ (R00707, EC 1.2.1.88). Catalysed by 1-pyrroline-5-carboxylate dehydrogenase: F750_5014.
  L-1-Pyrroline-3-hydroxy-5-carboxylate => Hydroxyproline. Hydroxyproline + NAD+ <=> L-1-Pyrroline-3-hydroxy-5-carboxylate + NADH + H+ (R03291, EC 1.5.1.2). Catalysed by pyrroline-5-carboxylate reductase: F750_3195.
  L-1-Pyrroline-3-hydroxy-5-carboxylate => Hydroxyproline. Hydroxyproline + NADP+ <=> L-1-Pyrroline-3-hydroxy-5-carboxylate + NADPH + H+ (R03293, EC 1.5.1.2). Catalysed by pyrroline-5-carboxylate reductase: F750_3195.
  L-4-Hydroxyglutamate semialdehyde => L-erythro-4-Hydroxyglutamate. L-erythro-4-Hydroxyglutamate + NADH + H+ <=> L-4-Hydroxyglutamate semialdehyde + NAD+ + H2O (R05051, EC 1.2.1.88). Catalysed by 1-pyrroline-5-carboxylate dehydrogenase: F750_5014.
  L-erythro-4-Hydroxyglutamate => (4R)-4-Hydroxy-2-oxoglutarate. L-erythro-4-Hydroxyglutamate + 2-Oxoglutarate <=> (4R)-4-Hydroxy-2-oxoglutarate + L-Glutamate (R05052, EC 2.6.1.1). Catalysed by aspartate aminotransferase: F750_4244.
  L-1-Pyrroline-3-hydroxy-5-carboxylate => L-erythro-4-Hydroxyglutamate. L-1-Pyrroline-3-hydroxy-5-carboxylate + NAD+ + 2 H2O <=> L-erythro-4-Hydroxyglutamate + NADH + H+ (R04444, EC 1.2.1.88). Catalysed by 1-pyrroline-5-carboxylate dehydrogenase: F750_5014.
  L-1-Pyrroline-3-hydroxy-5-carboxylate => L-erythro-4-Hydroxyglutamate. L-1-Pyrroline-3-hydroxy-5-carboxylate + NADP+ + 2 H2O <=> L-erythro-4-Hydroxyglutamate + NADPH + H+ (R04445, EC 1.2.1.88). Catalysed by 1-pyrroline-5-carboxylate dehydrogenase: F750_5014.
  D-Proline => 1-Pyrroline-2-carboxylate. D-Proline + Oxygen <=> 1-Pyrroline-2-carboxylate + Hydrogen peroxide (R02894, EC 1.4.3.3). Catalysed by D-amino-acid oxidase: F750_6201.
  Peptide => L-Proline. Peptide + H2O <=> L-Proline + Peptide (R00135, EC 3.4.11.5). Catalysed by proline iminopeptidase: F750_0301, F750_4072.

[Other genes on the map]
  F750_2577: agmatinase [K25365; EC 3.5.3.7, 3.5.3.10]

This pathway is Arginine and proline metabolism - Streptomyces sp. PAMC 26508.
KEGG pathway strp00330
Class: Metabolism > Amino acid metabolism

[Modules complete in this genome]
  Proline biosynthesis, glutamate => proline (M00015)
  Proline degradation, proline => glutamate (M00970)
  Proline metabolism (M00972)
